AGORA2 Escherichia coli KTE1: Transport, periplasmatic (part 1 of 6)
Organism: Escherichia coli KTE1
1153 reactions.

- 1,5-Diaminopentane [extracellular space] <=> 1,5-Diaminopentane [periplasm]. 1,5-Diaminopentane diffusion extracellular to periplasm, no gene assigned.
- 1,5-Diaminopentane [cytosol] + H+ [periplasm] + L-lysine [periplasm] <=> 1,5-Diaminopentane [periplasm] + H+ [cytosol] + L-lysine [cytosol]. Lysine/Cadaverine antiporter, periplasmatic, no gene assigned.
- H+ [periplasm] + L-lysine [periplasm] <=> H+ [cytosol] + L-lysine [cytosol]. L-lysine reversible transport via proton symport, periplasmatic, no gene assigned.
- H+ [periplasm] + L-lysine [cytosol] => H+ [cytosol] + L-lysine [periplasm]. L-lysine transport out via proton antiport (cytoplasm to extracellular), periplasmatic, no gene assigned.
- L-lysine [extracellular space] <=> L-lysine [periplasm]. L-lysine diffusion extracellular to periplasm, no gene assigned.
- 1,5-Diaminopentane [cytosol] => 1,5-Diaminopentane [periplasm]. 1,5-Diaminopentane (cadaverine) export, periplasmatic, no gene assigned.
- 1-hydroxy S-ibuprofen-glucuronide [extracellular space] <=> 1-hydroxy S-ibuprofen-glucuronide [periplasm]. 1-hydroxy S-ibuprofen-glucuronide diffusion extracellular to periplasm, no gene assigned.
- 1-hydroxy S-ibuprofen-glucuronide [periplasm] + H+ [periplasm] => 1-hydroxy S-ibuprofen-glucuronide [cytosol] + H+ [cytosol]. Glucuronate transport in via proton symport (in),1-hydroxy S-ibuprofen-glucuronide, periplasmatic, no gene assigned.
- 1-hydroxy S-ibuprofen [cytosol] => 1-hydroxy S-ibuprofen [periplasm]. beta-glucuronidase reaction product export,1-hydroxy S-ibuprofen, periplasmatic, no gene assigned.
- 1-hydroxy S-ibuprofen [extracellular space] <=> 1-hydroxy S-ibuprofen [periplasm]. 1-hydroxy S-ibuprofen diffusion extracellular to periplasm, no gene assigned.
- 1-OH-midazolam-glucuronide [extracellular space] <=> 1-OH-midazolam-glucuronide [periplasm]. 1-OH-midazolam-glucuronide diffusion extracellular to periplasm, no gene assigned.
- 1-OH-midazolam-glucuronide [periplasm] + H+ [periplasm] => 1-OH-midazolam-glucuronide [cytosol] + H+ [cytosol]. Glucuronate transport in via proton symport 1-OH-midazolam-glucuronide, periplasmatic, no gene assigned.
- 1-OH-midazolam [cytosol] => 1-OH-midazolam [periplasm]. beta-glucuronidase reaction product export 1-OH-midazolam, periplasmatic, no gene assigned.
- 1-OH-midazolam [extracellular space] <=> 1-OH-midazolam [periplasm]. 1-OH-midazolam diffusion extracellular to periplasm, no gene assigned.
- 2-Dehydro-3-deoxy-D-gluconate [extracellular space] <=> 2-Dehydro-3-deoxy-D-gluconate [periplasm]. 2-Dehydro-3-deoxy-D-gluconate diffusion extracellular to periplasm, no gene assigned.
- 2-Dehydro-3-deoxy-D-gluconate [periplasm] + H+ [periplasm] <=> 2-Dehydro-3-deoxy-D-gluconate [cytosol] + H+ [cytosol]. 2-dehydro-3-deoxy-D-gluconate transport via proton symport, reversible, periplasmatic, no gene assigned.
- 2-Demethylmenaquinone 8 [extracellular space] <=> 2-Demethylmenaquinone 8 [periplasm]. 2-Demethylmenaquinone 8 diffusion extracellular to periplasm, no gene assigned.
- 2-Demethylmenaquinone 8 [periplasm] + ATP [cytosol] + H2O [cytosol] => 2-Demethylmenaquinone 8 [cytosol] + ADP [cytosol] + H+ [cytosol] + phosphate [cytosol]. 2-Demethylmenaquinone 8 uptake via ABC transporter, periplasmatic, no gene assigned.
- 2-hydroxy-atorvastatin-acyl-glucuronide [extracellular space] <=> 2-hydroxy-atorvastatin-acyl-glucuronide [periplasm]. 2-hydroxy-atorvastatin-acyl-glucuronide diffusion extracellular to periplasm, no gene assigned.
- 2-hydroxy-atorvastatin-acyl-glucuronide [periplasm] + H+ [periplasm] => 2-hydroxy-atorvastatin-acyl-glucuronide [cytosol] + H+ [cytosol]. Glucuronate transport in via proton symport 2-hydroxy-atorvastatin-acyl-glucuronide, periplasmatic, no gene assigned.
- 2-hydroxy-atorvastatin-acid / ortho-hydroxy-atorvastatin acid [cytosol] => 2-hydroxy-atorvastatin-acid / ortho-hydroxy-atorvastatin acid [periplasm]. beta-glucuronidase reaction product export 2-hydroxy-atorvastatin-acid / ortho-hydroxy-atorvastatin acid, periplasmatic, no gene assigned.
- 2-hydroxy-atorvastatin-acid / ortho-hydroxy-atorvastatin acid [extracellular space] <=> 2-hydroxy-atorvastatin-acid / ortho-hydroxy-atorvastatin acid [periplasm]. 2-hydroxy-atorvastatin-acid / ortho-hydroxy-atorvastatin acid diffusion extracellular to periplasm, no gene assigned.
- 2-hydroxy-atorvastatin-lactone-glucuronide [extracellular space] <=> 2-hydroxy-atorvastatin-lactone-glucuronide [periplasm]. 2-hydroxy-atorvastatin-lactone-glucuronide diffusion extracellular to periplasm, no gene assigned.
- 2-hydroxy-atorvastatin-lactone-glucuronide [periplasm] + H+ [periplasm] => 2-hydroxy-atorvastatin-lactone-glucuronide [cytosol] + H+ [cytosol]. Glucuronate transport in via proton symport 2-hydroxy-atorvastatin-lactone-glucuronide, periplasmatic, no gene assigned.
- 2-hydroxy-atorvastatin-lactone / ortho-hydroxy-atorvastatin lactone [cytosol] => 2-hydroxy-atorvastatin-lactone / ortho-hydroxy-atorvastatin lactone [periplasm]. beta-glucuronidase reaction product export 2-hydroxy-atorvastatin-lactone / ortho-hydroxy-atorvastatin lactone, periplasmatic, no gene assigned.
- 2-hydroxy-atorvastatin-lactone / ortho-hydroxy-atorvastatin lactone [extracellular space] <=> 2-hydroxy-atorvastatin-lactone / ortho-hydroxy-atorvastatin lactone [periplasm]. 2-hydroxy-atorvastatin-lactone / ortho-hydroxy-atorvastatin lactone diffusion extracellular to periplasm, no gene assigned.
- 2-hydroxy S-ibuprofen-glucuronide [extracellular space] <=> 2-hydroxy S-ibuprofen-glucuronide [periplasm]. 2-hydroxy S-ibuprofen-glucuronide diffusion extracellular to periplasm, no gene assigned.
- 2-hydroxy S-ibuprofen-glucuronide [periplasm] + H+ [periplasm] => 2-hydroxy S-ibuprofen-glucuronide [cytosol] + H+ [cytosol]. Glucuronate transport in via proton symport (in),2-hydroxy S-ibuprofen-glucuronide, periplasmatic, no gene assigned.
- 2-hydroxy-S-ibuprofen [cytosol] => 2-hydroxy-S-ibuprofen [periplasm]. beta-glucuronidase reaction product export,2-hydroxy-S-ibuprofen, periplasmatic, no gene assigned.
- 2-hydroxy-S-ibuprofen [extracellular space] <=> 2-hydroxy-S-ibuprofen [periplasm]. 2-hydroxy-S-ibuprofen diffusion extracellular to periplasm, no gene assigned.
- 2-Oxobutanoate [extracellular space] <=> 2-Oxobutanoate [periplasm]. 2-Oxobutanoate diffusion extracellular to periplasm, no gene assigned.
- 2-Oxobutanoate [periplasm] + H+ [periplasm] <=> 2-Oxobutanoate [cytosol] + H+ [cytosol]. 2-Oxobutanoate transport via proton symport, reversible, periplasmatic, no gene assigned.
- 2-Hydroxy Carbamazepine Glucuronide [extracellular space] <=> 2-Hydroxy Carbamazepine Glucuronide [periplasm]. 2-Hydroxy Carbamazepine Glucuronide diffusion extracellular to periplasm, no gene assigned.
- 2-Hydroxy Carbamazepine Glucuronide [periplasm] + H+ [periplasm] => 2-Hydroxy Carbamazepine Glucuronide [cytosol] + H+ [cytosol]. Glucuronate transport in via proton symport 2-Hydroxy Carbamazepine Glucuronide, periplasmatic, no gene assigned.
- 2-Hydroxycarbamazepine [cytosol] => 2-Hydroxycarbamazepine [periplasm]. beta-glucuronidase reaction product export 2-Hydroxycarbamazepine, periplasmatic, no gene assigned.
- 2-Hydroxycarbamazepine [extracellular space] <=> 2-Hydroxycarbamazepine [periplasm]. 2-Hydroxycarbamazepine diffusion extracellular to periplasm, no gene assigned.
- 2-Hydroxymetronidazole Glucuronide [extracellular space] <=> 2-Hydroxymetronidazole Glucuronide [periplasm]. 2-Hydroxymetronidazole Glucuronide diffusion extracellular to periplasm, no gene assigned.
- 2-Hydroxymetronidazole Glucuronide [periplasm] + H+ [periplasm] => 2-Hydroxymetronidazole Glucuronide [cytosol] + H+ [cytosol]. Glucuronate transport in via proton symport 2-Hydroxymetronidazole Glucuronide, periplasmatic, no gene assigned.
- 2-Hydroxymetronidazole [cytosol] => 2-Hydroxymetronidazole [periplasm]. beta-glucuronidase reaction product export 2-Hydroxymetronidazole, periplasmatic, no gene assigned.
- 2-Hydroxymetronidazole [extracellular space] <=> 2-Hydroxymetronidazole [periplasm]. 2-Hydroxymetronidazole diffusion extracellular to periplasm, no gene assigned.
- (3,4-dihydroxyphenyl)acetate [extracellular space] <=> (3,4-dihydroxyphenyl)acetate [periplasm]. (3,4-dihydroxyphenyl)acetate diffusion extracellular to periplasm, no gene assigned.
- (3,4-dihydroxyphenyl)acetate [periplasm] + H+ [periplasm] <=> (3,4-dihydroxyphenyl)acetate [cytosol] + H+ [cytosol]. (3,4-dihydroxyphenyl)acetate transport in via proton symport reversible, periplasmatic, no gene assigned.
- L-dopa [extracellular space] <=> L-dopa [periplasm]. L-dopa diffusion extracellular to periplasm, no gene assigned.
- L-dopa [periplasm] + Dopamine [cytosol] <=> L-dopa [cytosol] + Dopamine [periplasm]. L-Dopa/Dopamine antiport, periplasmatic, no gene assigned.
- Dopamine [extracellular space] <=> Dopamine [periplasm]. Dopamine diffusion extracellular to periplasm, no gene assigned.
- 3-hydroxy S-ibuprofen-glucuronide [extracellular space] <=> 3-hydroxy S-ibuprofen-glucuronide [periplasm]. 3-hydroxy S-ibuprofen-glucuronide diffusion extracellular to periplasm, no gene assigned.
- 3-hydroxy S-ibuprofen-glucuronide [periplasm] + H+ [periplasm] => 3-hydroxy S-ibuprofen-glucuronide [cytosol] + H+ [cytosol]. Glucuronate transport in via proton symport (in),3-hydroxy S-ibuprofen-glucuronide, periplasmatic, no gene assigned.
- 3-hydroxy S-ibuprofen [cytosol] => 3-hydroxy S-ibuprofen [periplasm]. beta-glucuronidase reaction product export,3-hydroxy S-ibuprofen, periplasmatic, no gene assigned.
- 3-hydroxy S-ibuprofen [extracellular space] <=> 3-hydroxy S-ibuprofen [periplasm]. 3-hydroxy S-ibuprofen diffusion extracellular to periplasm, no gene assigned.
- 3-Hydroxyphenylacetate [extracellular space] <=> 3-Hydroxyphenylacetate [periplasm]. 3-Hydroxyphenylacetate diffusion extracellular to periplasm, no gene assigned.
- 3-Hydroxyphenylacetate [periplasm] + H+ [periplasm] <=> 3-Hydroxyphenylacetate [cytosol] + H+ [cytosol]. 3-Hydroxyphenylacetate transport in via proton symport reversible, periplasmatic, no gene assigned.
- 3-methoxy-acetaminophen [cytosol] => 3-methoxy-acetaminophen [periplasm]. beta-glucuronidase reaction product export 3-methoxy-acetaminophen, periplasmatic, no gene assigned.
- 3-methoxy-acetaminophen [extracellular space] <=> 3-methoxy-acetaminophen [periplasm]. 3-methoxy-acetaminophen diffusion extracellular to periplasm, no gene assigned.
- 3-Hydroxy Carbamazepine Glucuronide [extracellular space] <=> 3-Hydroxy Carbamazepine Glucuronide [periplasm]. 3-Hydroxy Carbamazepine Glucuronide diffusion extracellular to periplasm, no gene assigned.
- 3-Hydroxy Carbamazepine Glucuronide [periplasm] + H+ [periplasm] => 3-Hydroxy Carbamazepine Glucuronide [cytosol] + H+ [cytosol]. Glucuronate transport in via proton symport 3-Hydroxy Carbamazepine Glucuronide, periplasmatic, no gene assigned.
- 3-Hydroxycarbamazepine [cytosol] => 3-Hydroxycarbamazepine [periplasm]. beta-glucuronidase reaction product export 3-Hydroxycarbamazepine, periplasmatic, no gene assigned.
- 3-Hydroxycarbamazepine [extracellular space] <=> 3-Hydroxycarbamazepine [periplasm]. 3-Hydroxycarbamazepine diffusion extracellular to periplasm, no gene assigned.
- 3-Hydroxydesloratadine Glucuronide [extracellular space] <=> 3-Hydroxydesloratadine Glucuronide [periplasm]. 3-Hydroxydesloratadine Glucuronide diffusion extracellular to periplasm, no gene assigned.
- 3-Hydroxydesloratadine Glucuronide [periplasm] + H+ [periplasm] => 3-Hydroxydesloratadine Glucuronide [cytosol] + H+ [cytosol]. Glucuronate transport in via proton symport 3-Hydroxydesloratadine Glucuronide, periplasmatic, no gene assigned.
- 3-Hydroxydesloratadine [cytosol] => 3-Hydroxydesloratadine [periplasm]. beta-glucuronidase reaction product export 3-Hydroxydesloratadine, periplasmatic, no gene assigned.
- 3-Hydroxydesloratadine [extracellular space] <=> 3-Hydroxydesloratadine [periplasm]. 3-Hydroxydesloratadine diffusion extracellular to periplasm, no gene assigned.
- 3-Hydroxy N-Desethylamiodarone Glucuronide (3-Hydroxy_MDEA_Glc) (M15) [extracellular space] <=> 3-Hydroxy N-Desethylamiodarone Glucuronide (3-Hydroxy_MDEA_Glc) (M15) [periplasm]. 3-Hydroxy N-Desethylamiodarone Glucuronide (3-Hydroxy_MDEA_Glc) (M15) diffusion extracellular to periplasm, no gene assigned.
- 3-Hydroxy N-Desethylamiodarone Glucuronide (3-Hydroxy_MDEA_Glc) (M15) [periplasm] + H+ [periplasm] => 3-Hydroxy N-Desethylamiodarone Glucuronide (3-Hydroxy_MDEA_Glc) (M15) [cytosol] + H+ [cytosol]. Glucuronate transport in via proton symport 3-Hydroxy N-Desethylamiodarone Glucuronide (3-Hydroxy_MDEA_Glc) (M15), periplasmatic, no gene assigned.
- 3-Hydroxy N-Desethylamiodarone (3-Hydroxy_MDEA) (M8) [cytosol] => 3-Hydroxy N-Desethylamiodarone (3-Hydroxy_MDEA) (M8) [periplasm]. beta-glucuronidase reaction product export 3-Hydroxy N-Desethylamiodarone (3-Hydroxy_MDEA) (M8), periplasmatic, no gene assigned.
- 3-Hydroxy N-Desethylamiodarone (3-Hydroxy_MDEA) (M8) [extracellular space] <=> 3-Hydroxy N-Desethylamiodarone (3-Hydroxy_MDEA) (M8) [periplasm]. 3-Hydroxy N-Desethylamiodarone (3-Hydroxy_MDEA) (M8) diffusion extracellular to periplasm, no gene assigned.
- 3-Hydroxymorphinan O-Glucuronide [extracellular space] <=> 3-Hydroxymorphinan O-Glucuronide [periplasm]. 3-Hydroxymorphinan O-Glucuronide diffusion extracellular to periplasm, no gene assigned.
- 3-Hydroxymorphinan O-Glucuronide [periplasm] + H+ [periplasm] => 3-Hydroxymorphinan O-Glucuronide [cytosol] + H+ [cytosol]. Glucuronate transport in via proton symport 3-Hydroxymorphinan O-Glucuronide, periplasmatic, no gene assigned.
- 3-Hydroxymorphinan [cytosol] => 3-Hydroxymorphinan [periplasm]. beta-glucuronidase reaction product export 3-Hydroxymorphinan, periplasmatic, no gene assigned.
- 3-Hydroxymorphinan [extracellular space] <=> 3-Hydroxymorphinan [periplasm]. 3-Hydroxymorphinan diffusion extracellular to periplasm, no gene assigned.
- 4-Aminobutanoate [extracellular space] <=> 4-Aminobutanoate [periplasm]. 4-Aminobutanoate diffusion extracellular to periplasm, no gene assigned.
- 4-Aminobutanoate [periplasm] + H+ [periplasm] => 4-Aminobutanoate [cytosol] + H+ [cytosol]. 4-aminobutyrate reversible transport in via proton symport, irreversible, periplasmatic, no gene assigned.
- 4-Aminobutanoate [cytosol] + L-glutamate [periplasm] <=> 4-Aminobutanoate [periplasm] + L-glutamate [cytosol]. 4-aminobutyrate/glutamate antiport, periplasmatic, no gene assigned.
- 4-Aminobenzoate [extracellular space] <=> 4-Aminobenzoate [periplasm]. 4-Aminobenzoate diffusion extracellular to periplasm, no gene assigned.
- 4-Aminobenzoate [periplasm] + H+ [periplasm] => 4-Aminobenzoate [cytosol] + H+ [cytosol]. 4-aminobenzoic acid transport via proton symport, periplasmatic, no gene assigned.
- 4-Dehydroxytempol 1-O-Glucuronide [extracellular space] <=> 4-Dehydroxytempol 1-O-Glucuronide [periplasm]. 4-Dehydroxytempol 1-O-Glucuronide diffusion extracellular to periplasm, no gene assigned.
- 4-Dehydroxytempol 1-O-Glucuronide [periplasm] + H+ [periplasm] => 4-Dehydroxytempol 1-O-Glucuronide [cytosol] + H+ [cytosol]. Glucuronate transport in via proton symport 4-Dehydroxytempol 1-O-Glucuronide, periplasmatic, no gene assigned.
- 4-Dehydroxytempol [cytosol] => 4-Dehydroxytempol [periplasm]. beta-glucuronidase reaction product export 4-Dehydroxytempol, periplasmatic, no gene assigned.
- 4-Dehydroxytempol [extracellular space] <=> 4-Dehydroxytempol [periplasm]. 4-Dehydroxytempol diffusion extracellular to periplasm, no gene assigned.
- 4-OH-midazolam-glucuronide [extracellular space] <=> 4-OH-midazolam-glucuronide [periplasm]. 4-OH-midazolam-glucuronide diffusion extracellular to periplasm, no gene assigned.
- 4-OH-midazolam-glucuronide [periplasm] + H+ [periplasm] => 4-OH-midazolam-glucuronide [cytosol] + H+ [cytosol]. Glucuronate transport in via proton symport 4-OH-midazolam-glucuronide, periplasmatic, no gene assigned.
- 4-OH-midazolam [cytosol] => 4-OH-midazolam [periplasm]. beta-glucuronidase reaction product export 4-OH-midazolam, periplasmatic, no gene assigned.
- 4-OH-midazolam [extracellular space] <=> 4-OH-midazolam [periplasm]. 4-OH-midazolam diffusion extracellular to periplasm, no gene assigned.
- 4-Hydroxydiclofenac Glucuronide [extracellular space] <=> 4-Hydroxydiclofenac Glucuronide [periplasm]. 4-Hydroxydiclofenac Glucuronide diffusion extracellular to periplasm, no gene assigned.
- 4-Hydroxydiclofenac Glucuronide [periplasm] + H+ [periplasm] => 4-Hydroxydiclofenac Glucuronide [cytosol] + H+ [cytosol]. Glucuronate transport in via proton symport 4-Hydroxydiclofenac Glucuronide, periplasmatic, no gene assigned.
- 4-Hydroxydiclofenac [cytosol] => 4-Hydroxydiclofenac [periplasm]. beta-glucuronidase reaction product export 4-Hydroxydiclofenac, periplasmatic, no gene assigned.
- 4-Hydroxydiclofenac [extracellular space] <=> 4-Hydroxydiclofenac [periplasm]. 4-Hydroxydiclofenac diffusion extracellular to periplasm, no gene assigned.
- 4-Hydroxybenzyl Ketoprofen Glucuronide [extracellular space] <=> 4-Hydroxybenzyl Ketoprofen Glucuronide [periplasm]. 4-Hydroxybenzyl Ketoprofen Glucuronide diffusion extracellular to periplasm, no gene assigned.
- 4-Hydroxybenzyl Ketoprofen Glucuronide [periplasm] + H+ [periplasm] => 4-Hydroxybenzyl Ketoprofen Glucuronide [cytosol] + H+ [cytosol]. Glucuronate transport in via proton symport 4-Hydroxybenzyl Ketoprofen Glucuronide, periplasmatic, no gene assigned.
- 4-Hydroxybenzyl Ketoprofen [cytosol] => 4-Hydroxybenzyl Ketoprofen [periplasm]. beta-glucuronidase reaction product export 4-Hydroxybenzyl Ketoprofen, periplasmatic, no gene assigned.
- 4-Hydroxybenzyl Ketoprofen [extracellular space] <=> 4-Hydroxybenzyl Ketoprofen [periplasm]. 4-Hydroxybenzyl Ketoprofen diffusion extracellular to periplasm, no gene assigned.
- 4-Hydroxy Levamisole Glucuronide [extracellular space] <=> 4-Hydroxy Levamisole Glucuronide [periplasm]. 4-Hydroxy Levamisole Glucuronide diffusion extracellular to periplasm, no gene assigned.
- 4-Hydroxy Levamisole Glucuronide [periplasm] + H+ [periplasm] => 4-Hydroxy Levamisole Glucuronide [cytosol] + H+ [cytosol]. Glucuronate transport in via proton symport 4-Hydroxy Levamisole Glucuronide, periplasmatic, no gene assigned.
- 4-Hydroxy Levamisole (M1) [cytosol] => 4-Hydroxy Levamisole (M1) [periplasm]. beta-glucuronidase reaction product export 4-Hydroxy Levamisole (M1), periplasmatic, no gene assigned.
- 4-Hydroxy Levamisole (M1) [extracellular space] <=> 4-Hydroxy Levamisole (M1) [periplasm]. 4-Hydroxy Levamisole (M1) diffusion extracellular to periplasm, no gene assigned.
- 4-Hydroxymethamphetamine Glucuronide [extracellular space] <=> 4-Hydroxymethamphetamine Glucuronide [periplasm]. 4-Hydroxymethamphetamine Glucuronide diffusion extracellular to periplasm, no gene assigned.
- 4-Hydroxymethamphetamine Glucuronide [periplasm] + H+ [periplasm] => 4-Hydroxymethamphetamine Glucuronide [cytosol] + H+ [cytosol]. Glucuronate transport in via proton symport 4-Hydroxymethamphetamine Glucuronide, periplasmatic, no gene assigned.
- 4-Hydroxymethamphetamine [cytosol] => 4-Hydroxymethamphetamine [periplasm]. beta-glucuronidase reaction product export 4-Hydroxymethamphetamine, periplasmatic, no gene assigned.
- 4-Hydroxymethamphetamine [extracellular space] <=> 4-Hydroxymethamphetamine [periplasm]. 4-Hydroxymethamphetamine diffusion extracellular to periplasm, no gene assigned.
- 4-Hydroxypropranolol Glucuronide [extracellular space] <=> 4-Hydroxypropranolol Glucuronide [periplasm]. 4-Hydroxypropranolol Glucuronide diffusion extracellular to periplasm, no gene assigned.
- 4-Hydroxypropranolol Glucuronide [periplasm] + H+ [periplasm] => 4-Hydroxypropranolol Glucuronide [cytosol] + H+ [cytosol]. Glucuronate transport in via proton symport 4-Hydroxypropranolol Glucuronide, periplasmatic, no gene assigned.
- 4-Hydroxypropanolol [cytosol] => 4-Hydroxypropanolol [periplasm]. beta-glucuronidase reaction product export 4-Hydroxypropanolol, periplasmatic, no gene assigned.
- 4-Hydroxypropanolol [extracellular space] <=> 4-Hydroxypropanolol [periplasm]. 4-Hydroxypropanolol diffusion extracellular to periplasm, no gene assigned.
- 4-Hydroxy Triazolam Glucuronide [extracellular space] <=> 4-Hydroxy Triazolam Glucuronide [periplasm]. 4-Hydroxy Triazolam Glucuronide diffusion extracellular to periplasm, no gene assigned.
- 4-Hydroxy Triazolam Glucuronide [periplasm] + H+ [periplasm] => 4-Hydroxy Triazolam Glucuronide [cytosol] + H+ [cytosol]. Glucuronate transport in via proton symport 4-Hydroxy Triazolam Glucuronide, periplasmatic, no gene assigned.
- 4-Hydroxytriazolam [cytosol] => 4-Hydroxytriazolam [periplasm]. beta-glucuronidase reaction product export 4-Hydroxytriazolam, periplasmatic, no gene assigned.
- 4-Hydroxytriazolam [extracellular space] <=> 4-Hydroxytriazolam [periplasm]. 4-Hydroxytriazolam diffusion extracellular to periplasm, no gene assigned.
- 4-Hydroxyvoriconazole Glucuronide [extracellular space] <=> 4-Hydroxyvoriconazole Glucuronide [periplasm]. 4-Hydroxyvoriconazole Glucuronide diffusion extracellular to periplasm, no gene assigned.
- 4-Hydroxyvoriconazole Glucuronide [periplasm] + H+ [periplasm] => 4-Hydroxyvoriconazole Glucuronide [cytosol] + H+ [cytosol]. Glucuronate transport in via proton symport 4-Hydroxyvoriconazole Glucuronide, periplasmatic, no gene assigned.
- 4-Hydroxyvoriconazole [cytosol] => 4-Hydroxyvoriconazole [periplasm]. beta-glucuronidase reaction product export 4-Hydroxyvoriconazole, periplasmatic, no gene assigned.
- 4-Hydroxyvoriconazole [extracellular space] <=> 4-Hydroxyvoriconazole [periplasm]. 4-Hydroxyvoriconazole diffusion extracellular to periplasm, no gene assigned.
- 5-Aminosalicylic Acid (Mesalamine) [extracellular space] <=> 5-Aminosalicylic Acid (Mesalamine) [periplasm]. 5-aminosalicylic acid (Mesalamine) diffusion extracellular to periplasm, no gene assigned.
- 5-Aminosalicylic Acid (Mesalamine) [periplasm] <=> 5-Aminosalicylic Acid (Mesalamine) [cytosol]. 5-aminosalicylic acid permease, periplasmatic, no gene assigned.
- 5-Fluorouracil [extracellular space] <=> 5-Fluorouracil [periplasm]. 5-Fluorouracil diffusion extracellular to periplasm, no gene assigned.
- 5-Fluorouracil [periplasm] <=> 5-Fluorouracil [cytosol]. 5-Fluorouracil transport via Faciliated Diffusion, periplasmatic, no gene assigned.
- 5-Methyltetrahydrofolate [extracellular space] <=> 5-Methyltetrahydrofolate [periplasm]. 5-Methyltetrahydrofolate diffusion extracellular to periplasm, no gene assigned.
- 5-hydroxy-fluvastatin-glucuronide [extracellular space] <=> 5-hydroxy-fluvastatin-glucuronide [periplasm]. 5-hydroxy-fluvastatin-glucuronide diffusion extracellular to periplasm, no gene assigned.
- 5-hydroxy-fluvastatin-glucuronide [periplasm] + H+ [periplasm] => 5-hydroxy-fluvastatin-glucuronide [cytosol] + H+ [cytosol]. Glucuronate transport in via proton symport 5-hydroxy-fluvastatin-glucuronide, periplasmatic, no gene assigned.
- 5-hydroxy-fluvastatin [cytosol] => 5-hydroxy-fluvastatin [periplasm]. beta-glucuronidase reaction product export 5-hydroxy-fluvastatin, periplasmatic, no gene assigned.
- 5-hydroxy-fluvastatin [extracellular space] <=> 5-hydroxy-fluvastatin [periplasm]. 5-hydroxy-fluvastatin diffusion extracellular to periplasm, no gene assigned.
- 5-Hydroxy-Sulfapyridine-O-Glucuronide [extracellular space] <=> 5-Hydroxy-Sulfapyridine-O-Glucuronide [periplasm]. 5-Hydroxy-Sulfapyridine-O-Glucuronide diffusion extracellular to periplasm, no gene assigned.
- 5-Hydroxy-Sulfapyridine-O-Glucuronide [periplasm] + H+ [periplasm] => 5-Hydroxy-Sulfapyridine-O-Glucuronide [cytosol] + H+ [cytosol]. Glucuronate transport in via proton symport 5-Hydroxy-Sulfapyridine-O-Glucuronide, periplasmatic, no gene assigned.
- 5-Hydroxy-Sulfapyridine [cytosol] => 5-Hydroxy-Sulfapyridine [periplasm]. beta-glucuronidase reaction product export 5-Hydroxy-Sulfapyridine, periplasmatic, no gene assigned.
- 5-Hydroxy-Sulfapyridine [extracellular space] <=> 5-Hydroxy-Sulfapyridine [periplasm]. 5-Hydroxy-Sulfapyridine diffusion extracellular to periplasm, no gene assigned.
- 6-beta-OH-gliclazide-glucuronide [extracellular space] <=> 6-beta-OH-gliclazide-glucuronide [periplasm]. 6-beta-OH-gliclazide-glucuronide diffusion extracellular to periplasm, no gene assigned.
- 6-beta-OH-gliclazide-glucuronide [periplasm] + H+ [periplasm] => 6-beta-OH-gliclazide-glucuronide [cytosol] + H+ [cytosol]. Glucuronate transport in via proton symport 6-beta-OH-gliclazide-glucuronide, periplasmatic, no gene assigned.
- 6-beta-OH-gliclazide [cytosol] => 6-beta-OH-gliclazide [periplasm]. beta-glucuronidase reaction product export 6-beta-OH-gliclazide, periplasmatic, no gene assigned.
- 6-beta-OH-gliclazide [extracellular space] <=> 6-beta-OH-gliclazide [periplasm]. 6-beta-OH-gliclazide diffusion extracellular to periplasm, no gene assigned.
- 6-hydroxy-fluvastatin-glucuronide [extracellular space] <=> 6-hydroxy-fluvastatin-glucuronide [periplasm]. 6-hydroxy-fluvastatin-glucuronide diffusion extracellular to periplasm, no gene assigned.
- 6-hydroxy-fluvastatin-glucuronide [periplasm] + H+ [periplasm] => 6-hydroxy-fluvastatin-glucuronide [cytosol] + H+ [cytosol]. Glucuronate transport in via proton symport 6-hydroxy-fluvastatin-glucuronide, periplasmatic, no gene assigned.
- 6-hydroxy-fluvastatin [cytosol] => 6-hydroxy-fluvastatin [periplasm]. beta-glucuronidase reaction product export 6-hydroxy-fluvastatin, periplasmatic, no gene assigned.
- 6-hydroxy-fluvastatin [extracellular space] <=> 6-hydroxy-fluvastatin [periplasm]. 6-hydroxy-fluvastatin diffusion extracellular to periplasm, no gene assigned.
- 7-Aminoclonazepam [extracellular space] <=> 7-Aminoclonazepam [periplasm]. 7-Aminoclonazepam diffusion extracellular to periplasm, no gene assigned.
- 7-beta-OH-gliclazide-glucuronide [extracellular space] <=> 7-beta-OH-gliclazide-glucuronide [periplasm]. 7-beta-OH-gliclazide-glucuronide diffusion extracellular to periplasm, no gene assigned.
- 7-beta-OH-gliclazide-glucuronide [periplasm] + H+ [periplasm] => 7-beta-OH-gliclazide-glucuronide [cytosol] + H+ [cytosol]. Glucuronate transport in via proton symport (in),7-beta-OH-gliclazide-glucuronide, periplasmatic, no gene assigned.
- 7-beta-OH-gliclazide [cytosol] => 7-beta-OH-gliclazide [periplasm]. beta-glucuronidase reaction product export,7-beta-OH-gliclazide, periplasmatic, no gene assigned.
- 7-beta-OH-gliclazide [extracellular space] <=> 7-beta-OH-gliclazide [periplasm]. 7-beta-OH-gliclazide diffusion extracellular to periplasm, no gene assigned.
- 7-Dehydrochenodeoxycholate [extracellular space] <=> 7-Dehydrochenodeoxycholate [periplasm]. 7-Dehydrochenodeoxycholate diffusion extracellular to periplasm, no gene assigned.
- 3alpha,12alpha-Dihydroxy-7-oxo-5beta-cholanate [extracellular space] <=> 3alpha,12alpha-Dihydroxy-7-oxo-5beta-cholanate [periplasm]. 3alpha,12alpha-Dihydroxy-7-oxo-5beta-cholanate diffusion extracellular to periplasm, no gene assigned.
- 3alpha,12alpha-Dihydroxy-7-oxo-5beta-cholanate [periplasm] + H+ [periplasm] <=> 3alpha,12alpha-Dihydroxy-7-oxo-5beta-cholanate [cytosol] + H+ [cytosol]. Bile acid transport, 7-Dehydrocholate, periplasmatic, no gene assigned.
- 7-hydroxy-Efavirenz Glucuronide [extracellular space] <=> 7-hydroxy-Efavirenz Glucuronide [periplasm]. 7-hydroxy-Efavirenz Glucuronide diffusion extracellular to periplasm, no gene assigned.
- 7-hydroxy-Efavirenz Glucuronide [periplasm] + H+ [periplasm] => 7-hydroxy-Efavirenz Glucuronide [cytosol] + H+ [cytosol]. Glucuronate transport in via proton symport 7-hydroxy-Efavirenz Glucuronide, periplasmatic, no gene assigned.
- 7-hydroxy-Efavirenz [cytosol] => 7-hydroxy-Efavirenz [periplasm]. beta-glucuronidase reaction product export 7-hydroxy-Efavirenz, periplasmatic, no gene assigned.
- 7-hydroxy-Efavirenz [extracellular space] <=> 7-hydroxy-Efavirenz [periplasm]. 7-hydroxy-Efavirenz diffusion extracellular to periplasm, no gene assigned.
- 8,14-Dihydroxyefavirenz Glucuronide [extracellular space] <=> 8,14-Dihydroxyefavirenz Glucuronide [periplasm]. 8,14-Dihydroxyefavirenz Glucuronide diffusion extracellular to periplasm, no gene assigned.
- 8,14-Dihydroxyefavirenz Glucuronide [periplasm] + H+ [periplasm] => 8,14-Dihydroxyefavirenz Glucuronide [cytosol] + H+ [cytosol]. Glucuronate transport in via proton symport 8 14-Dihydroxyefavirenz Glucuronide, periplasmatic, no gene assigned.
- 8,14-Dihydroxyefavirenz [cytosol] => 8,14-Dihydroxyefavirenz [periplasm]. beta-glucuronidase reaction product export 8 14-Dihydroxyefavirenz, periplasmatic, no gene assigned.
- 8,14-Dihydroxyefavirenz [extracellular space] <=> 8,14-Dihydroxyefavirenz [periplasm]. 8,14-Dihydroxyefavirenz diffusion extracellular to periplasm, no gene assigned.
- 8-hydroxy-Efavirenz Glucuronide [extracellular space] <=> 8-hydroxy-Efavirenz Glucuronide [periplasm]. 8-hydroxy-Efavirenz Glucuronide diffusion extracellular to periplasm, no gene assigned.
- 8-hydroxy-Efavirenz Glucuronide [periplasm] + H+ [periplasm] => 8-hydroxy-Efavirenz Glucuronide [cytosol] + H+ [cytosol]. Glucuronate transport in via proton symport 8-hydroxy-Efavirenz Glucuronide, periplasmatic, no gene assigned.
- 8-hydroxy-Efavirenz [cytosol] => 8-hydroxy-Efavirenz [periplasm]. beta-glucuronidase reaction product export 8-hydroxy-Efavirenz, periplasmatic, no gene assigned.
- 8-hydroxy-Efavirenz [extracellular space] <=> 8-hydroxy-Efavirenz [periplasm]. 8-hydroxy-Efavirenz diffusion extracellular to periplasm, no gene assigned.
- N-Acetyl-5-Aminosalicylic Acid [cytosol] <=> N-Acetyl-5-Aminosalicylic Acid [periplasm]. N-Acetyl-5-Aminosalicylic Acid permease, periplasmatic, no gene assigned.
- N-Acetyl-5-Aminosalicylic Acid [extracellular space] <=> N-Acetyl-5-Aminosalicylic Acid [periplasm]. N-Acetyl-5-Aminosalicylic Acid diffusion extracellular to periplasm, no gene assigned.
- Acetoacetate [extracellular space] <=> Acetoacetate [periplasm]. acetoacetate diffusion extracellular to periplasm, no gene assigned.
- Acetoacetate [periplasm] + H+ [periplasm] <=> Acetoacetate [cytosol] + H+ [cytosol]. Acetoacetate Transport via Proton Symport, periplasmatic, no gene assigned.
- Acetaldehyde [extracellular space] <=> Acetaldehyde [periplasm]. acetaldehyde diffusion extracellular to periplasm, no gene assigned.
- Acetaldehyde [periplasm] <=> Acetaldehyde [cytosol]. Acetaldehyde Reversible Transport, periplasmatic, no gene assigned.
- N-acetyl-D-glucosamine [extracellular space] <=> N-acetyl-D-glucosamine [periplasm]. N-acetyl-D-glucosamine diffusion extracellular to periplasm, no gene assigned.
- N-acetyl-D-glucosamine [periplasm] + Phosphoenolpyruvate [cytosol] => N-acetyl-D-glucosamine 6-phosphate(2-) [cytosol] + Pyruvate [cytosol]. N-Acetyl-D-glucosamine transport via PEP:Pyr PTS, periplasmatic, no gene assigned.
- N-Acetylisoniazid [cytosol] <=> N-Acetylisoniazid [periplasm]. N-Acetylisoniazid permease, periplasmatic, no gene assigned.
- N-Acetylisoniazid [extracellular space] <=> N-Acetylisoniazid [periplasm]. N-Acetylisoniazid diffusion extracellular to periplasm, no gene assigned.
- Acetaminophen glucuronide [extracellular space] <=> Acetaminophen glucuronide [periplasm]. Acetaminophen glucuronide diffusion extracellular to periplasm, no gene assigned.
- Acetaminophen glucuronide [periplasm] + H+ [periplasm] => Acetaminophen glucuronide [cytosol] + H+ [cytosol]. Glucuronate transport in via proton symport Acetaminophen glucuronide, periplasmatic, no gene assigned.
- Acetaminophen Glucuronide [extracellular space] <=> Acetaminophen Glucuronide [periplasm]. Acetaminophen Glucuronide diffusion extracellular to periplasm, no gene assigned.
- Acetaminophen Glucuronide [periplasm] + H+ [periplasm] => Acetaminophen Glucuronide [cytosol] + H+ [cytosol]. Glucuronate transport in via proton symport Acetaminophen Glucuronide, periplasmatic, no gene assigned.
- acetaminophen/ paracetamol [cytosol] => acetaminophen/ paracetamol [periplasm]. beta-glucuronidase reaction product export Acetaminophen, periplasmatic, no gene assigned.
- acetaminophen/ paracetamol [extracellular space] <=> acetaminophen/ paracetamol [periplasm]. acetaminophen/ paracetamol diffusion extracellular to periplasm, no gene assigned.
- Acetyl 4-Aminobenzoylglycine Glucuronide [extracellular space] <=> Acetyl 4-Aminobenzoylglycine Glucuronide [periplasm]. Acetyl 4-Aminobenzoylglycine Glucuronide diffusion extracellular to periplasm, no gene assigned.
- Acetyl 4-Aminobenzoylglycine Glucuronide [periplasm] + H+ [periplasm] => Acetyl 4-Aminobenzoylglycine Glucuronide [cytosol] + H+ [cytosol]. Glucuronate transport in via proton symport Acetyl 4-Aminobenzoylglycine Glucuronide, periplasmatic, no gene assigned.
- Acetyl 4-Aminobenzoylglycine [cytosol] => Acetyl 4-Aminobenzoylglycine [periplasm]. beta-glucuronidase reaction product export Acetyl 4-Aminobenzoylglycine, periplasmatic, no gene assigned.
- Acetyl 4-Aminobenzoylglycine [extracellular space] <=> Acetyl 4-Aminobenzoylglycine [periplasm]. Acetyl 4-Aminobenzoylglycine diffusion extracellular to periplasm, no gene assigned.
- Acetate [extracellular space] <=> Acetate [periplasm]. acetate diffusion extracellular to periplasm, no gene assigned.
- Acetate [periplasm] <=> Acetate [cytosol]. acetate transporter, periplasmatic, no gene assigned.
- Adenosine [extracellular space] <=> Adenosine [periplasm]. Adenosine diffusion extracellular to periplasm, no gene assigned.
- Adenosine [periplasm] + H+ [periplasm] <=> Adenosine [cytosol] + H+ [cytosol]. Adenosine Transport Cnt3, periplasmatic, no gene assigned.
- Adenosylcobalamin [extracellular space] <=> Adenosylcobalamin [periplasm]. Adenosylcobalamin diffusion extracellular to periplasm, no gene assigned.
- Adenosylcobalamin [periplasm] + ATP [cytosol] + H2O [cytosol] => Adenosylcobalamin [cytosol] + ADP [cytosol] + H+ [cytosol] + phosphate [cytosol]. Adenosylcobalamin transport via ABC system, periplasmatic, no gene assigned.
- Adenosylcobalamin [cytosol] => Adenosylcobalamin [periplasm]. Release of B12 by SIMPle Diffusion, periplasmatic, no gene assigned.